A KEGG organism pathway
Organism: Pseudomonas sp. Stari2 (Prokaryotes > Bacteria > other Gammaproteobacteria > Pseudomonas)
Projected from a reference pathway through KEGG orthologs, so not all of it need apply to this organism.
Only part of this genome's gene assignments is listed here.

Reaction sequence 1
(1) Uracil <=> 5,6-Dihydrouracil. 5,6-Dihydrouracil + NAD+ <=> Uracil + NADH + H+ (R00977, EC 1.3.1.1). Catalysed by dihydropyrimidine dehydrogenase (NAD+) subunit PreT: NH234_18505; dihydropyrimidine dehydrogenase (NAD+) subunit PreA: preA (NH234_18510).
(2) 5,6-Dihydrouracil <=> 3-Ureidopropionate. 5,6-Dihydrouracil + H2O <=> 3-Ureidopropionate (R02269, EC 3.5.2.2). Catalysed by dihydropyrimidinase: hydA (NH234_18500).
(3) 3-Ureidopropionate <=> beta-Alanine. 3-Ureidopropionate + H2O <=> beta-Alanine + CO2 + Ammonia (R00905, EC 3.5.1.6). Catalysed by beta-ureidopropionase / N-carbamoyl-L-amino-acid hydrolase: NH234_18490, NH234_20655.
(4) New starting compound: Thymine => (R)-5,6-Dihydrothymine. (R)-5,6-Dihydrothymine + NAD+ <=> Thymine + NADH + H+ (R11026, EC 1.3.1.1). Catalysed by dihydropyrimidine dehydrogenase (NAD+) subunit PreT: NH234_18505; dihydropyrimidine dehydrogenase (NAD+) subunit PreA: preA.
(5) (R)-5,6-Dihydrothymine => (R)-3-Ureidoisobutyrate. (R)-5,6-Dihydrothymine + H2O <=> (R)-3-Ureidoisobutyrate (R03055, EC 3.5.2.2). Catalysed by dihydropyrimidinase: hydA.
(6) (R)-3-Ureidoisobutyrate => (R)-3-Amino-2-methylpropanoate. (R)-3-Ureidoisobutyrate + H2O <=> (R)-3-Amino-2-methylpropanoate + CO2 + Ammonia (R04666, EC 3.5.1.6). Catalysed by beta-ureidopropionase / N-carbamoyl-L-amino-acid hydrolase: NH234_18490, NH234_20655.

Further reactions
  Propanoyl-CoA <=> Propenoyl-CoA. Electron-transferring flavoprotein + Propanoyl-CoA <=> Reduced electron-transferring flavoprotein + Propenoyl-CoA (R04432, EC 1.3.8.1). Catalysed by butyryl-CoA dehydrogenase: NH234_14670.
  Propanoyl-CoA <=> Propenoyl-CoA. Propanoyl-CoA + Oxygen <=> Propenoyl-CoA + Hydrogen peroxide (R12356, EC 1.3.3.6). Catalysed by acyl-CoA oxidase: NH234_14700.
  Propenoyl-CoA <=> 3-Hydroxypropionyl-CoA. 3-Hydroxypropionyl-CoA <=> Propenoyl-CoA + H2O (R03045, EC 4.2.1.17). Catalysed by enoyl-CoA hydratase: NH234_14675; 3-hydroxyacyl-CoA dehydrogenase / enoyl-CoA hydratase / 3-hydroxybutyryl-CoA epimerase: NH234_10020; 3-hydroxyacyl-CoA dehydrogenase / enoyl-CoA hydratase / 3-hydroxybutyryl-CoA epimerase / enoyl-CoA isomerase: fadB (NH234_20515).
  beta-Alanine <=> 3-Oxopropanoate. beta-Alanine + 2-Oxoglutarate <=> 3-Oxopropanoate + L-Glutamate (R00908, EC 2.6.1.19). Catalysed by 4-aminobutyrate aminotransferase / (S)-3-amino-2-methylpropionate transaminase / 5-aminovalerate transaminase: gabT (NH234_15030), NH234_23960.
  beta-Alanine => Pantothenate. ATP + (R)-Pantoate + beta-Alanine <=> AMP + Diphosphate + Pantothenate (R02473, EC 6.3.2.1). Catalysed by pantoate--beta-alanine ligase: panC (NH234_25405).
  3-Aminopropanal => beta-Alanine. 3-Aminopropanal + NAD+ + H2O <=> beta-Alanine + NADH + H+ (R00904, EC 1.2.1.3). Catalysed by aldehyde dehydrogenase (NAD+): NH234_13235, NH234_15045.
  4-Aminobutyraldehyde => 4-Aminobutanoate. 4-Aminobutyraldehyde + NAD+ + H2O <=> 4-Aminobutanoate + NADH + H+ (R02549, EC 1.2.1.19, 1.2.1.3). Catalysed by aldehyde dehydrogenase (NAD+): NH234_13235, NH234_15045; aminobutyraldehyde dehydrogenase: NH234_06225, NH234_06250.

The pathway described above: beta-Alanine metabolism - Pseudomonas sp. Stari2
KEGG pathway psdt00410
Class: Metabolism > Metabolism of other amino acids

Modules complete in this genome
  Pyrimidine degradation, uracil => beta-alanine, thymine => 3-aminoisobutanoate (M00046)
